A KEGG organism pathway
Organism: Gloeobacter morelensis (Prokaryotes > Bacteria > Cyanobacteriota > Gloeobacter) (part 3 of 3)
Genes are placed on KEGG's reference pathway by orthology. The organism may not use every step.

[Further reactions]
L-Proline <=> (S)-1-Pyrroline-5-carboxylate. L-Proline + NADP+ <=> (S)-1-Pyrroline-5-carboxylate + NADPH + H+ (R01251, EC 1.5.1.2). Catalysed by pyrroline-5-carboxylate reductase: proC.
L-Proline <=> (S)-1-Pyrroline-5-carboxylate. L-Proline + Quinone <=> (S)-1-Pyrroline-5-carboxylate + Hydroquinone (R01253, EC 1.5.5.2). Catalysed by RHH-type transcriptional regulator, proline utilization regulon repressor / proline dehydrogenase / delta 1-pyrroline-5-carboxylate dehydrogenase: ISF26_03550.
ATP + Glycerol <=> ADP + sn-Glycerol 3-phosphate (R00847, EC 2.7.1.30). Catalysed by glycerol kinase: glpK (ISF26_08250).
Phosphatidate <=> CDP-diacylglycerol. CTP + Phosphatidate <=> Diphosphate + CDP-diacylglycerol (R01799, EC 2.7.7.41). Catalysed by phosphatidate cytidylyltransferase: ISF26_16780.
Phosphatidate <=> 1-Acyl-sn-glycerol 3-phosphate. Phosphatidate + CoA <=> 1-Acyl-sn-glycerol 3-phosphate + Acyl-CoA (R02241, EC 2.3.1.51). Catalysed by 1-acyl-sn-glycerol-3-phosphate acyltransferase: ISF26_21425.
1,2-Diacyl-sn-glycerol <=> Phosphatidate. ATP + 1,2-Diacyl-sn-glycerol <=> ADP + Phosphatidate (R02240, EC 2.7.1.107). Catalysed by diacylglycerol kinase (ATP): ISF26_04925.
ADP <=> ATP. ATP + NDP <=> ADP + Nucleoside triphosphate (R00331, EC 2.7.4.6). Catalysed by nucleoside-diphosphate kinase: ndk (ISF26_15075).
L-Glutamate 5-semialdehyde <=> L-Glutamyl 5-phosphate. L-Glutamate 5-semialdehyde + Orthophosphate + NADP+ <=> L-Glutamyl 5-phosphate + NADPH + H+ (R03313, EC 1.2.1.41). Catalysed by glutamate-5-semialdehyde dehydrogenase: ISF26_17305.
N-Acetyl-L-glutamate 5-semialdehyde <=> N-Acetyl-L-glutamate 5-phosphate. N-Acetyl-L-glutamate 5-semialdehyde + Orthophosphate + NADP+ <=> N-Acetyl-L-glutamate 5-phosphate + NADPH + H+ (R03443, EC 1.2.1.38). Catalysed by N-acetyl-gamma-glutamyl-phosphate reductase: ISF26_02175.
L-Ornithine <=> L-Proline. L-Ornithine <=> L-Proline + Ammonia (R00671, EC 4.3.1.12). Catalysed by arginine dihydrolase / ornithine cyclodeaminase: ISF26_08285.
sn-Glycerol 3-phosphate <=> Glycerone phosphate. sn-Glycerol 3-phosphate + NAD+ <=> Glycerone phosphate + NADH + H+ (R00842, EC 1.1.1.94). Catalysed by glycerol-3-phosphate dehydrogenase (NAD(P)+): ISF26_18280.
sn-Glycerol 3-phosphate <=> Glycerone phosphate. sn-Glycerol 3-phosphate + NADP+ <=> Glycerone phosphate + NADPH + H+ (R00844, EC 1.1.1.94). Catalysed by glycerol-3-phosphate dehydrogenase (NAD(P)+): ISF26_18280.
sn-Glycerol 3-phosphate <=> 1-Acyl-sn-glycerol 3-phosphate. Acyl phosphate + sn-Glycerol 3-phosphate <=> 1-Acyl-sn-glycerol 3-phosphate + Orthophosphate (R12241, EC 2.3.1.275). Catalysed by acyl phosphate:glycerol-3-phosphate acyltransferase: plsY (ISF26_15940).
D-Ribulose 5-phosphate <=> D-Xylulose 5-phosphate (R01529, EC 5.1.3.1). Catalysed by ribulose-phosphate 3-epimerase: ISF26_07675.
D-Fructose 1,6-bisphosphate <=> Glycerone phosphate + D-Glyceraldehyde 3-phosphate (R01068, EC 4.1.2.13). Catalysed by fructose-bisphosphate aldolase, class II: ISF26_05415; fructose-bisphosphate aldolase, class I: ISF26_11110.
D-Glyceraldehyde 3-phosphate <=> Glycerone phosphate (R01015, EC 5.3.1.1). Catalysed by triosephosphate isomerase (TIM): ISF26_11025.
D-Glyceraldehyde 3-phosphate <=> 3-Phospho-D-glyceroyl phosphate. D-Glyceraldehyde 3-phosphate + Orthophosphate + NAD+ <=> 3-Phospho-D-glyceroyl phosphate + NADH + H+ (R01061, EC 1.2.1.12, 1.2.1.59). Catalysed by glyceraldehyde 3-phosphate dehydrogenase (phosphorylating): gap (ISF26_12670); glyceraldehyde-3-phosphate dehydrogenase (NAD(P)+) (phosphorylating): ISF26_16420.
D-Glyceraldehyde 3-phosphate <=> 3-Phospho-D-glyceroyl phosphate. D-Glyceraldehyde 3-phosphate + Orthophosphate + NADP+ <=> 3-Phospho-D-glyceroyl phosphate + NADPH + H+ (R01063, EC 1.2.1.59). Catalysed by glyceraldehyde-3-phosphate dehydrogenase (NAD(P)+) (phosphorylating): ISF26_16420.
D-Glyceraldehyde 3-phosphate + D-Fructose 6-phosphate <=> D-Erythrose 4-phosphate + D-Xylulose 5-phosphate. D-Fructose 6-phosphate + D-Glyceraldehyde 3-phosphate <=> D-Erythrose 4-phosphate + D-Xylulose 5-phosphate (R01067, EC 2.2.1.1). Catalysed by transketolase: tkt (ISF26_00725).
D-Glyceraldehyde 3-phosphate + Sedoheptulose 7-phosphate <=> D-Xylulose 5-phosphate + D-Ribose 5-phosphate. Sedoheptulose 7-phosphate + D-Glyceraldehyde 3-phosphate <=> D-Ribose 5-phosphate + D-Xylulose 5-phosphate (R01641, EC 2.2.1.1). Catalysed by transketolase: tkt.
D-Ribose 5-phosphate <=> 5-Phospho-alpha-D-ribose 1-diphosphate. ATP + D-Ribose 5-phosphate <=> AMP + 5-Phospho-alpha-D-ribose 1-diphosphate (R01049, EC 2.7.6.1). Catalysed by ribose-phosphate pyrophosphokinase: ISF26_13585.
D-Ribose 5-phosphate <=> D-Ribulose 5-phosphate (R01056, EC 5.3.1.6). Catalysed by ribose 5-phosphate isomerase A: rpiA (ISF26_11635); ribose 5-phosphate isomerase B: rpiB (ISF26_04620).
D-Glyceraldehyde 3-phosphate + Sedoheptulose 7-phosphate <=> D-Erythrose 4-phosphate + D-Fructose 6-phosphate. Sedoheptulose 7-phosphate + D-Glyceraldehyde 3-phosphate <=> D-Erythrose 4-phosphate + D-Fructose 6-phosphate (R08575, EC 2.2.1.2). Catalysed by transaldolase: ISF26_02030, tal (ISF26_21135).
D-Fructose 6-phosphate <=> D-Fructose 1,6-bisphosphate. D-Fructose 1,6-bisphosphate + H2O <=> D-Fructose 6-phosphate + Orthophosphate (R00762, EC 3.1.3.11). Catalysed by fructose-1,6-bisphosphatase I: fbp (ISF26_23165); fructose-1,6-bisphosphatase II / sedoheptulose-1,7-bisphosphatase: glpX (ISF26_14640).
2-Oxoadipate <=> Glutaryl-CoA. 2-Oxoadipate + CoA + NAD+ <=> Glutaryl-CoA + CO2 + NADH + H+ (R01933, EC 1.2.1.-). Catalysed by dihydrolipoyl dehydrogenase: lpdA.
Cephalosporin C <=> (7R)-7-(5-Carboxy-5-oxopentanoyl)aminocephalosporinate. Cephalosporin C + H2O + Oxygen <=> (7R)-7-(5-Carboxy-5-oxopentanoyl)aminocephalosporinate + Ammonia + Hydrogen peroxide (R07400, EC 1.4.3.3). Catalysed by D-amino-acid oxidase: ISF26_10200.
Indole <=> L-Tryptophan. L-Serine + Indole <=> L-Tryptophan + H2O (R00674, EC 4.2.1.20). Catalysed by tryptophan synthase alpha chain: ISF26_18175; tryptophan synthase beta chain: trpB.
Urea <=> Urea-1-carboxylate. ATP + Urea + HCO3- <=> ADP + Orthophosphate + Urea-1-carboxylate (R00774, EC 6.3.4.6). Catalysed by urea/guanidine carboxylase: uca (ISF26_18035).
Urea-1-carboxylate <=> CO2. Urea-1-carboxylate + H2O <=> 2 CO2 + 2 Ammonia (R00005, EC 3.5.1.54). Catalysed by allophanate hydrolase: atzF (ISF26_18050).
L-Arginine <=> Agmatine. L-Arginine <=> Agmatine + CO2 (R00566, EC 4.1.1.19). Catalysed by arginine decarboxylase: speA (ISF26_20235).
Agmatine <=> Putrescine. Agmatine + H2O <=> Putrescine + Urea (R01157, EC 3.5.3.11). Catalysed by agmatinase: ISF26_18355, ISF26_24160.
Agmatine <=> N-Carbamoylputrescine. Agmatine + H2O <=> N-Carbamoylputrescine + Ammonia (R01416, EC 3.5.3.12). Catalysed by agmatine deiminase: ISF26_04575.
Isocitrate <=> 2-Oxoglutarate. Isocitrate + NAD+ <=> 2-Oxoglutarate + CO2 + NADH + H+ (R00709, EC 1.1.1.41). Catalysed by isocitrate dehydrogenase (NAD+): ISF26_14300.
Isocitrate <=> Oxalosuccinate. Isocitrate + NADP+ <=> Oxalosuccinate + NADPH + H+ (R01899, EC 1.1.1.42). Catalysed by isocitrate dehydrogenase: ISF26_09085.
Oxalosuccinate <=> 2-Oxoglutarate. Oxalosuccinate <=> 2-Oxoglutarate + CO2 (R00268, EC 1.1.1.42). Catalysed by isocitrate dehydrogenase: ISF26_09085.
D-Glucose 1-phosphate <=> alpha-D-Glucose 6-phosphate (R00959, EC 5.4.2.2). Catalysed by phosphoglucomutase: ISF26_08835.
alpha-D-Glucose 6-phosphate <=> beta-D-Glucose 6-phosphate (R02739, EC 5.3.1.9). Catalysed by glucose-6-phosphate isomerase: pgi (ISF26_06535).
beta-D-Glucose 6-phosphate <=> D-Glucono-1,5-lactone 6-phosphate. beta-D-Glucose 6-phosphate + NADP+ <=> D-Glucono-1,5-lactone 6-phosphate + NADPH + H+ (R02736, EC 1.1.1.363, 1.1.1.49). Catalysed by glucose-6-phosphate 1-dehydrogenase: ISF26_01335, zwf (ISF26_07965).
D-Glucono-1,5-lactone 6-phosphate <=> 6-Phospho-D-gluconate. D-Glucono-1,5-lactone 6-phosphate + H2O <=> 6-Phospho-D-gluconate (R02035, EC 3.1.1.31). Catalysed by 6-phosphogluconolactonase: pgl (ISF26_07955).
6-Phospho-D-gluconate <=> D-Ribulose 5-phosphate. 6-Phospho-D-gluconate + NADP+ <=> D-Ribulose 5-phosphate + CO2 + NADPH + H+ (R01528, EC 1.1.1.44). Catalysed by 6-phosphogluconate dehydrogenase: gnd (ISF26_01330), gndA (ISF26_17385).
6-Phospho-D-gluconate <=> D-Ribulose 5-phosphate. 6-Phospho-D-gluconate + NAD+ <=> D-Ribulose 5-phosphate + CO2 + NADH + H+ (R10221, EC 1.1.1.343). Catalysed by 6-phosphogluconate dehydrogenase: gnd, gndA.
beta-D-Glucose 6-phosphate <=> D-Glucono-1,5-lactone 6-phosphate. beta-D-Glucose 6-phosphate + NAD+ <=> D-Glucono-1,5-lactone 6-phosphate + NADH + H+ (R10907, EC 1.1.1.363). Catalysed by glucose-6-phosphate 1-dehydrogenase: ISF26_01335, zwf.
alpha-D-Glucose 6-phosphate <=> beta-D-Fructose 6-phosphate (R02740, EC 5.3.1.9). Catalysed by glucose-6-phosphate isomerase: pgi.
alpha-D-Glucose 6-phosphate <=> D-Fructose 6-phosphate (R13199, EC 5.3.1.9). Catalysed by glucose-6-phosphate isomerase: pgi.
D-Glucose 1-phosphate <=> D-Glucose 6-phosphate (R08639, EC 5.4.2.2). Catalysed by phosphoglucomutase: ISF26_08835.
D-Glucose 6-phosphate <=> D-Glucose. ATP + D-Glucose <=> ADP + D-Glucose 6-phosphate (R00299, EC 2.7.1.2). Catalysed by glucokinase: glk (ISF26_01340); glucokinase: ISF26_02900.
D-Gluconic acid <=> 6-Phospho-D-gluconate. ATP + D-Gluconic acid <=> ADP + 6-Phospho-D-gluconate (R01737, EC 2.7.1.12). Catalysed by gluconokinase: ISF26_03195.
D-Glucose 6-phosphate <=> D-Fructose 6-phosphate (R00771, EC 5.3.1.9). Catalysed by glucose-6-phosphate isomerase: pgi.
1D-myo-Inositol 3-phosphate <=> myo-Inositol. 1D-myo-Inositol 3-phosphate + H2O <=> myo-Inositol + Orthophosphate (R01187, EC 3.1.3.25). Catalysed by myo-inositol-1(or 4)-monophosphatase: ISF26_19470.
Starch <=> D-Glucose 1-phosphate. Starch + Orthophosphate <=> Amylose + D-Glucose 1-phosphate (R02111, EC 2.4.1.1). Catalysed by glycogen phosphorylase: ISF26_12385, ISF26_21245, ISF26_21295, glgP (ISF26_21965); 4-alpha-glucanotransferase: malQ (ISF26_14550).
Starch <=> Maltose + Dextrin. Starch <=> Dextrin + Maltose (R02112, EC 3.2.1.133). Catalysed by cyclomaltodextrinase / maltogenic alpha-amylase / neopullulanase: ISF26_22330.
Maltodextrin <=> Maltose. Maltodextrin + H2O <=> Maltose (R11262, EC 3.2.1.133). Catalysed by cyclomaltodextrinase / maltogenic alpha-amylase / neopullulanase: ISF26_22330.
L-Homoserine <=> O-Succinyl-L-homoserine. Succinyl-CoA + L-Homoserine <=> CoA + O-Succinyl-L-homoserine (R01777, EC 2.3.1.46). Catalysed by homoserine O-acetyltransferase/O-succinyltransferase: ISF26_08760.
Succinate <=> Fumarate. Quinone + Succinate <=> Hydroquinone + Fumarate (R02164, EC 1.3.5.1). Catalysed by succinate dehydrogenase flavoprotein subunit: ISF26_21520; succinate dehydrogenase iron-sulfur subunit: ISF26_20390.
L-Threonine <=> Glycine. L-Threonine <=> Glycine + Acetaldehyde (R00751, EC 4.1.2.48). Catalysed by threonine aldolase: ISF26_02635.
gamma-Carotene <=> Chlorobactene. gamma-Carotene + 2 Acceptor <=> Chlorobactene + 2 Reduced acceptor (R07541, EC 1.3.99.39). Catalysed by carotenoid phi-ring synthase / carotenoid chi-ring synthase: ISF26_00135, ISF26_16075.
(3R,2'S)-Myxol 2'-alpha-L-fucoside <=> (3S,2'S)-4-Ketomyxol 2'-alpha-L-fucoside. (3R,2'S)-Myxol 2'-alpha-L-fucoside + 2 Reduced acceptor + 2 Oxygen <=> (3S,2'S)-4-Ketomyxol 2'-alpha-L-fucoside + 2 Acceptor + 3 H2O (R07557, EC 1.14.99.64). Catalysed by beta-carotene/zeaxanthin 4-ketolase: ISF26_01080.
Geranyl diphosphate <=> all-trans-Nonaprenyl diphosphate. Geranyl diphosphate + 7 Isopentenyl diphosphate <=> all-trans-Nonaprenyl diphosphate + 7 Diphosphate (R09250, EC 2.5.1.84). Catalysed by all-trans-nonaprenyl-diphosphate synthase: sds.
beta-Carotene <=> Echinenone (R12179). Catalysed by beta-carotene ketolase (CrtO type): ISF26_20005.
Links 3'-Hydroxyechinenone and Phoenicoxanthin. 3'-Hydroxyechinenone + 2 Reduced acceptor + 2 Oxygen <=> Phoenicoxanthin + 2 Acceptor + 3 H2O (R07566, EC 1.14.99.64). Catalysed by beta-carotene/zeaxanthin 4-ketolase: ISF26_01080.
Adonixanthin <=> Astaxanthin. Adonixanthin + 2 Reduced acceptor + 2 Oxygen <=> Astaxanthin + 2 Acceptor + 3 H2O (R07573, EC 1.14.99.64). Catalysed by beta-carotene/zeaxanthin 4-ketolase: ISF26_01080.
3-Hydroxyechinenone <=> Phoenicoxanthin. 3-Hydroxyechinenone + 2 Reduced acceptor + 2 Oxygen <=> Phoenicoxanthin + 2 Acceptor + 3 H2O (R07567, EC 1.14.99.63). Catalysed by beta-carotene/zeaxanthin 4-ketolase: ISF26_01080.
Echinenone <=> Canthaxanthin (R12180). Catalysed by beta-carotene ketolase (CrtO type): ISF26_20005.
Zeaxanthin <=> Adonixanthin. Zeaxanthin + 2 Reduced acceptor + 2 Oxygen <=> Adonixanthin + 2 Acceptor + 3 H2O (R07571, EC 1.14.99.64). Catalysed by beta-carotene/zeaxanthin 4-ketolase: ISF26_01080.
Zeaxanthin <=> Zeaxanthin diglucoside. Zeaxanthin + 2 UDP-glucose <=> Zeaxanthin diglucoside + 2 UDP (R07574, EC 2.4.1.276). Catalysed by zeaxanthin glucosyltransferase: ISF26_23830.
Links beta-Cryptoxanthin and 3'-Hydroxyechinenone. beta-Cryptoxanthin + 2 Reduced acceptor + 2 Oxygen <=> 3'-Hydroxyechinenone + 2 Acceptor + 3 H2O (R07564, EC 1.14.99.63). Catalysed by beta-carotene/zeaxanthin 4-ketolase: ISF26_01080.
beta-Cryptoxanthin <=> 3-Hydroxyechinenone. beta-Cryptoxanthin + 2 Reduced acceptor + 2 Oxygen <=> 3-Hydroxyechinenone + 2 Acceptor + 3 H2O (R07565, EC 1.14.99.64). Catalysed by beta-carotene/zeaxanthin 4-ketolase: ISF26_01080.
Penicillin <=> 6-Aminopenicillanate. Penicillin + H2O <=> Carboxylate + 6-Aminopenicillanate (R02170, EC 3.5.1.11). Catalysed by penicillin G amidase: ISF26_00625.
Penicillin <=> Penicilloic acid. Penicillin + H2O <=> Penicilloic acid (R06363, EC 3.5.2.6). Catalysed by beta-lactamase class A: ISF26_09440.
Fe-coproporphyrin III <=> Coproporphyrin III. Fe-coproporphyrin III + 2 H+ <=> Coproporphyrin III + Fe2+ (R11329, EC 4.99.1.9). Catalysed by protoporphyrin/coproporphyrin ferrochelatase: ISF26_17410.
Aminofructose 6-phosphate <=> Iminoerythrose 4-phosphate. Aminofructose 6-phosphate + D-Ribose 5-phosphate <=> Iminoerythrose 4-phosphate + Sedoheptulose 7-phosphate (R06590, EC 2.2.1.1). Catalysed by transketolase: tkt.
AMP <=> ADP. ATP + AMP <=> 2 ADP (R00127, EC 2.7.4.3). Catalysed by adenylate kinase: ISF26_16800.
IMP <=> 1-(5'-Phosphoribosyl)-5-formamido-4-imidazolecarboxamide. IMP + H2O <=> 1-(5'-Phosphoribosyl)-5-formamido-4-imidazolecarboxamide (R01127, EC 3.5.4.10). Catalysed by phosphoribosylaminoimidazolecarboxamide formyltransferase / IMP cyclohydrolase: purH (ISF26_16570).
IMP <=> Xanthosine 5'-phosphate. IMP + NAD+ + H2O <=> Xanthosine 5'-phosphate + NADH + H+ (R01130, EC 1.1.1.205). Catalysed by IMP dehydrogenase: ISF26_02065.
Xanthosine 5'-phosphate <=> Xanthine. Xanthosine 5'-phosphate + Diphosphate <=> Xanthine + 5-Phospho-alpha-D-ribose 1-diphosphate (R02142, EC 2.4.2.8). Catalysed by hypoxanthine phosphoribosyltransferase: hpt (ISF26_03340).
Xanthosine 5'-phosphate <=> Xanthosine. Xanthosine 5'-phosphate + H2O <=> Xanthosine + Orthophosphate (R02719, EC 3.1.3.5). Catalysed by 5'/3'-nucleotidase: surE (ISF26_04105); 5'-nucleotidase / UDP-sugar diphosphatase: ISF26_11795.
L-Asparagine <=> L-Aspartate. L-Asparagine + H2O <=> L-Aspartate + Ammonia (R00485, EC 3.5.1.1). Catalysed by L-asparaginase: ISF26_20415; L-asparaginase / beta-aspartyl-peptidase: ISF26_11190.
Sulfate <=> Adenylyl sulfate. ATP + Sulfate <=> Diphosphate + Adenylyl sulfate (R00529, EC 2.7.7.4). Catalysed by sulfate adenylyltransferase: sat (ISF26_10770).
(S)-Lactate <=> Pyruvate. (S)-Lactate + NAD+ <=> Pyruvate + NADH + H+ (R00703, EC 1.1.1.27). Catalysed by L-lactate dehydrogenase: ISF26_12675.
Ethanol <=> Acetaldehyde. Ethanol + NAD+ <=> Acetaldehyde + NADH + H+ (R00754, EC 1.1.1.1). Catalysed by S-(hydroxymethyl)glutathione dehydrogenase / alcohol dehydrogenase: ISF26_11805.
5-Phosphoribosylamine <=> 5-Phospho-alpha-D-ribose 1-diphosphate. 5-Phosphoribosylamine + Diphosphate + L-Glutamate <=> L-Glutamine + 5-Phospho-alpha-D-ribose 1-diphosphate + H2O (R01072, EC 2.4.2.14). Catalysed by amidophosphoribosyltransferase: ISF26_18805.
L-Leucine <=> 4-Methyl-2-oxopentanoate. L-Leucine + 2-Oxoglutarate <=> 4-Methyl-2-oxopentanoate + L-Glutamate (R01090, EC 2.6.1.42). Catalysed by branched-chain amino acid aminotransferase: ISF26_05630, ISF26_22220.
beta-D-Glucose <=> beta-D-Glucose 6-phosphate. ATP + beta-D-Glucose <=> ADP + beta-D-Glucose 6-phosphate (R01600, EC 2.7.1.2). Catalysed by glucokinase: glk; glucokinase: ISF26_02900.
Apo-[acyl-carrier protein] <=> Acyl-carrier protein. CoA + Apo-[acyl-carrier protein] <=> Adenosine 3',5'-bisphosphate + Acyl-carrier protein (R01625, EC 2.7.8.7). Catalysed by holo-[acyl-carrier protein] synthase: acpS (ISF26_02185), acpS (ISF26_08995).
alpha-D-Glucose <=> alpha-D-Glucose 6-phosphate. ATP + alpha-D-Glucose <=> ADP + alpha-D-Glucose 6-phosphate (R01786, EC 2.7.1.2). Catalysed by glucokinase: glk; glucokinase: ISF26_02900.
N-Acetylornithine <=> N-Acetyl-L-glutamate 5-semialdehyde. N-Acetylornithine + 2-Oxoglutarate <=> N-Acetyl-L-glutamate 5-semialdehyde + L-Glutamate (R02283, EC 2.6.1.11). Catalysed by acetylornithine/N-succinyldiaminopimelate aminotransferase: ISF26_16500.
Bilirubin <=> Biliverdin. Bilirubin + NAD+ <=> Biliverdin + NADH + H+ (R02391, EC 1.3.1.24). Catalysed by biliverdin reductase: ISF26_10610.
Bilirubin <=> Biliverdin. Bilirubin + NADP+ <=> Biliverdin + NADPH + H+ (R02393, EC 1.3.1.24). Catalysed by biliverdin reductase: ISF26_10610.
Prunasin <=> Mandelonitrile. Prunasin + H2O <=> Mandelonitrile + D-Glucose (R02558, EC 3.2.1.21). Catalysed by beta-glucosidase: ISF26_20120.
Prunasin <=> Amygdalin. Prunasin + D-Glucose <=> Amygdalin + H2O (R02985, EC 3.2.1.21). Catalysed by beta-glucosidase: ISF26_20120.
5-Phosphoribosylamine <=> 5'-Phosphoribosylglycinamide. ATP + 5-Phosphoribosylamine + Glycine <=> ADP + Orthophosphate + 5'-Phosphoribosylglycinamide (R04144, EC 6.3.4.13). Catalysed by phosphoribosylamine---glycine ligase: purD (ISF26_03390).
5'-Phosphoribosylglycinamide <=> 5'-Phosphoribosyl-N-formylglycinamide. 10-Formyltetrahydrofolate + 5'-Phosphoribosylglycinamide <=> Tetrahydrofolate + 5'-Phosphoribosyl-N-formylglycinamide (R04325, EC 2.1.2.2). Catalysed by phosphoribosylglycinamide formyltransferase 1: ISF26_16755.
5'-Phosphoribosyl-N-formylglycinamide <=> 2-(Formamido)-N1-(5'-phosphoribosyl)acetamidine. ATP + 5'-Phosphoribosyl-N-formylglycinamide + L-Glutamine + H2O <=> ADP + Orthophosphate + 2-(Formamido)-N1-(5'-phosphoribosyl)acetamidine + L-Glutamate (R04463, EC 6.3.5.3). Catalysed by phosphoribosylformylglycinamidine synthase subunit PurS: purS (ISF26_04115); phosphoribosylformylglycinamidine synthase subunit PurQ / glutaminase: purQ; phosphoribosylformylglycinamidine synthase subunit PurL: purL (ISF26_18810).
2-(Formamido)-N1-(5'-phosphoribosyl)acetamidine <=> Aminoimidazole ribotide. ATP + 2-(Formamido)-N1-(5'-phosphoribosyl)acetamidine <=> ADP + Orthophosphate + Aminoimidazole ribotide (R04208, EC 6.3.3.1). Catalysed by phosphoribosylformylglycinamidine cyclo-ligase: ISF26_15140.
Aminoimidazole ribotide <=> 5-Carboxyamino-1-(5-phospho-D-ribosyl)imidazole. ATP + Aminoimidazole ribotide + HCO3- <=> ADP + Orthophosphate + 5-Carboxyamino-1-(5-phospho-D-ribosyl)imidazole (R07404, EC 6.3.4.18). Catalysed by 5-(carboxyamino)imidazole ribonucleotide synthase: ISF26_12885.
5-Carboxyamino-1-(5-phospho-D-ribosyl)imidazole <=> 1-(5-Phospho-D-ribosyl)-5-amino-4-imidazolecarboxylate (R07405, EC 5.4.99.18). Catalysed by 5-(carboxyamino)imidazole ribonucleotide mutase: purE (ISF26_12890).
1-(5-Phospho-D-ribosyl)-5-amino-4-imidazolecarboxylate <=> 1-(5'-Phosphoribosyl)-5-amino-4-(N-succinocarboxamide)-imidazole. ATP + 1-(5-Phospho-D-ribosyl)-5-amino-4-imidazolecarboxylate + L-Aspartate <=> ADP + Orthophosphate + 1-(5'-Phosphoribosyl)-5-amino-4-(N-succinocarboxamide)-imidazole (R04591, EC 6.3.2.6). Catalysed by phosphoribosylaminoimidazole-succinocarboxamide synthase: ISF26_00100.
1-(5'-Phosphoribosyl)-5-amino-4-(N-succinocarboxamide)-imidazole <=> 1-(5'-Phosphoribosyl)-5-amino-4-imidazolecarboxamide. 1-(5'-Phosphoribosyl)-5-amino-4-(N-succinocarboxamide)-imidazole <=> Fumarate + 1-(5'-Phosphoribosyl)-5-amino-4-imidazolecarboxamide (R04559, EC 4.3.2.2). Catalysed by adenylosuccinate lyase: ISF26_13555.
1-(5'-Phosphoribosyl)-5-amino-4-imidazolecarboxamide <=> 1-(5'-Phosphoribosyl)-5-formamido-4-imidazolecarboxamide. 10-Formyltetrahydrofolate + 1-(5'-Phosphoribosyl)-5-amino-4-imidazolecarboxamide <=> Tetrahydrofolate + 1-(5'-Phosphoribosyl)-5-formamido-4-imidazolecarboxamide (R04560, EC 2.1.2.3). Catalysed by phosphoribosylaminoimidazolecarboxamide formyltransferase / IMP cyclohydrolase: purH.
Chlorophyllide <=> Protochlorophyllide. Chlorophyllide + NADP+ <=> Protochlorophyllide + NADPH + H+ (R03845, EC 1.3.1.33). Catalysed by protochlorophyllide reductase: ISF26_02595.
Chlorophyllide <=> Protochlorophyllide. Chlorophyllide + Oxidized ferredoxin + 2 ADP + 2 Orthophosphate <=> Protochlorophyllide + Reduced ferredoxin + 2 ATP + 2 H2O (R06282, EC 1.3.7.7). Catalysed by light-independent protochlorophyllide reductase subunit L: ISF26_14870; light-independent protochlorophyllide reductase subunit N: ISF26_14875.
Chlorophyllide <=> Chlorophyll a. Chlorophyllide + Phytyl diphosphate <=> Chlorophyll a + Diphosphate (R06284, EC 2.5.1.62). Catalysed by chlorophyll/bacteriochlorophyll a synthase: chlG (ISF26_08495).
Chlorophyllide b <=> Chlorophyll b. Chlorophyllide b + Phytyl diphosphate <=> Chlorophyll b + Diphosphate (R09067, EC 2.5.1.62). Catalysed by chlorophyll/bacteriochlorophyll a synthase: chlG.
Bacteriochlorophyllide a <=> Geranylgeranyl bacteriochlorophyllide a. Geranylgeranyl diphosphate + Bacteriochlorophyllide a <=> Geranylgeranyl bacteriochlorophyllide a + Diphosphate (R11514, EC 2.5.1.133). Catalysed by chlorophyll/bacteriochlorophyll a synthase: chlG.
Divinyl chlorophyllide a <=> Divinylprotochlorophyllide. Divinyl chlorophyllide a + NADP+ <=> Divinylprotochlorophyllide + NADPH + H+ (R06286, EC 1.3.1.33). Catalysed by protochlorophyllide reductase: ISF26_02595.
Diplopterol <=> Squalene. Squalene + H2O <=> Diplopterol (R07323, EC 4.2.1.129). Catalysed by squalene-hopene/tetraprenyl-beta-curcumene cyclase: shc (ISF26_20930).
Bacteriochlorophyll a <=> Geranylgeranyl bacteriochlorophyllide a. Bacteriochlorophyll a + 3 NADP+ <=> Geranylgeranyl bacteriochlorophyllide a + 3 NADPH + 3 H+ (R11226, EC 1.3.1.111). Catalysed by geranylgeranyl diphosphate/geranylgeranyl-bacteriochlorophyllide a reductase: chlP.
D-Fructose <=> D-Fructose 6-phosphate. ATP + D-Fructose <=> ADP + D-Fructose 6-phosphate (R00760, EC 2.7.1.4). Catalysed by fructokinase: ISF26_01655.
Sucrose 6'-phosphate <=> Sucrose. Sucrose 6'-phosphate + H2O <=> Sucrose + Orthophosphate (R00805, EC 3.1.3.24). Catalysed by sucrose-6-phosphatase: ISF26_15630.
Sucrose <=> D-Fructose. Sucrose + H2O <=> D-Fructose + D-Glucose (R00801, EC 3.2.1.20). Catalysed by alpha-glucosidase: ISF26_04695, ISF26_06210.
Sucrose <=> UDP-glucose. UDP-glucose + D-Fructose <=> UDP + Sucrose (R00806, EC 2.4.1.13). Catalysed by sucrose synthase: ISF26_13800.
Prephytoene diphosphate <=> all-trans-Phytoene + Diphosphate (R07270, EC 2.5.1.32). Catalysed by 15-cis-phytoene synthase: ISF26_19110.
Enzyme N6-(dihydrolipoyl)lysine + NAD+ <=> Enzyme N6-(lipoyl)lysine + NADH + H+ (R07618, EC 1.8.1.4). Catalysed by dihydrolipoyl dehydrogenase: lpdA.

[Other genes on the map]
plsX (ISF26_03775): phosphate acyltransferase PlsX [K03621; EC 2.3.1.274]
aguB (ISF26_04580): N-carbamoylputrescine amidase [K12251; EC 3.5.1.53]
ISF26_10190: TauD/TfdA family dioxygenase [K20157; EC 1.14.11.40]
ISF26_08940: DUF1702 family protein [K21160]
ISF26_08935: CRTAC1 family protein [K21162]

The pathway described above: Biosynthesis of secondary metabolites - Gloeobacter morelensis
KEGG pathway gml01110

[Modules complete in this genome]
Lysine biosynthesis, DAP aminotransferase pathway, aspartate => lysine (M00527)
Valine/isoleucine biosynthesis, pyruvate => valine / 2-oxobutanoate => isoleucine (M00019)
Cysteine biosynthesis, serine => cysteine (M00021)
Tryptophan biosynthesis, chorismate => tryptophan (M00023)
Histidine biosynthesis, PRPP => histidine (M00026)
Pantothenate biosynthesis, valine/L-aspartate => pantothenate (M00119)
Threonine biosynthesis, aspartate => homoserine => threonine (M00018)
Heme biosynthesis, plants and bacteria, glutamate => heme (M00121)
Lycopene biosynthesis, geranylgeranyl-PP => lycopene (M00097)
Leucine biosynthesis, 2-oxoisovalerate => 2-oxoisocaproate (M00432)
dTDP-L-Rha biosynthesis, Glc-1P => dTDP-L-Rha (M00793)
Ornithine-ammonia cycle (M00978)

[Related pathways]
Glycolysis / Gluconeogenesis; Citrate cycle (TCA cycle); Pentose phosphate pathway; Ascorbate and aldarate metabolism; Steroid biosynthesis; Ubiquinone and other terpenoid-quinone biosynthesis; Arginine biosynthesis; Purine metabolism; Alanine, aspartate and glutamate metabolism; Glycine, serine and threonine metabolism; Monobactam biosynthesis; Cysteine and methionine metabolism; Valine, leucine and isoleucine degradation; Valine, leucine and isoleucine biosynthesis; Lysine biosynthesis; Penicillin and cephalosporin biosynthesis; Carbapenem biosynthesis; Histidine metabolism; Tryptophan metabolism; Phenylalanine, tyrosine and tryptophan biosynthesis; Novobiocin biosynthesis; Cyanoamino acid metabolism; Starch and sucrose metabolism; Streptomycin biosynthesis; Polyketide sugar unit biosynthesis; Acarbose and validamycin biosynthesis; Glycerophospholipid metabolism; Glyoxylate and dicarboxylate metabolism; Butanoate metabolism; Riboflavin metabolism; Pantothenate and CoA biosynthesis; Porphyrin metabolism; Terpenoid backbone biosynthesis; Carotenoid biosynthesis; Sesquiterpenoid and triterpenoid biosynthesis; Biosynthesis of various plant secondary metabolites; Biosynthesis of enediyne antibiotics
